Phospholipid scramblase 4 (gene PLSCR4, UniProt Q9NRQ2, HMDBP07296, locus 3q24); also called Ca(2+)-dependent phospholipid scramblase 4, Cell growth-inhibiting gene 43 protein, PL scramblase 4, TRA1 (part 10 of 12)

Organism: Homo sapiens

Associated metabolites:
PC(22:6(4Z,7Z,10Z,12E,16Z,19Z)-OH(14)/18:3(6Z,9Z,12Z)); PC(22:6(4Z,7Z,10Z,12E,16Z,19Z)-OH(14)/18:3(9Z,12Z,15Z)); PC(22:6(4Z,7Z,10Z,12E,16Z,19Z)-OH(14)/18:4(6Z,9Z,12Z,15Z)); PC(22:6(4Z,7Z,10Z,12E,16Z,19Z)-OH(14)/20:0); PC(22:6(4Z,7Z,10Z,12E,16Z,19Z)-OH(14)/20:1(11Z)); PC(22:6(4Z,7Z,10Z,12E,16Z,19Z)-OH(14)/20:2(11Z,14Z)); PC(22:6(4Z,7Z,10Z,12E,16Z,19Z)-OH(14)/20:3(5Z,8Z,11Z)); PC(22:6(4Z,7Z,10Z,12E,16Z,19Z)-OH(14)/20:3(8Z,11Z,14Z)); PC(22:6(4Z,7Z,10Z,12E,16Z,19Z)-OH(14)/20:4(5Z,8Z,11Z,14Z)); PC(22:6(4Z,7Z,10Z,12E,16Z,19Z)-OH(14)/20:4(8Z,11Z,14Z,17Z)); PC(22:6(4Z,7Z,10Z,12E,16Z,19Z)-OH(14)/20:5(5Z,8Z,11Z,14Z,17Z)); PC(22:6(4Z,7Z,10Z,12E,16Z,19Z)-OH(14)/22:0); PC(22:6(4Z,7Z,10Z,12E,16Z,19Z)-OH(14)/22:1(13Z)); PC(22:6(4Z,7Z,10Z,12E,16Z,19Z)-OH(14)/22:2(13Z,16Z)); PC(22:6(4Z,7Z,10Z,12E,16Z,19Z)-OH(14)/22:3(10Z,13Z,16Z)); PC(22:6(4Z,7Z,10Z,12E,16Z,19Z)-OH(14)/22:4(7Z,10Z,13Z,16Z)); PC(22:6(4Z,7Z,10Z,12E,16Z,19Z)-OH(14)/22:5(4Z,7Z,10Z,13Z,16Z)); PC(22:6(4Z,7Z,10Z,12E,16Z,19Z)-OH(14)/22:5(7Z,10Z,13Z,16Z,19Z)); PC(22:6(4Z,7Z,10Z,12E,16Z,19Z)-OH(14)/22:6(4Z,7Z,10Z,13Z,16Z,19Z)); PC(22:6(4Z,7Z,10Z,12E,16Z,19Z)-OH(14)/24:0); PC(22:6(4Z,7Z,10Z,12E,16Z,19Z)-OH(14)/24:1(15Z)); PC(22:6(4Z,7Z,10Z,12E,16Z,19Z)-OH(14)/2:0); PC(22:6(4Z,7Z,10Z,12E,16Z,19Z)-OH(14)/DiMe(11,3)); PC(22:6(4Z,7Z,10Z,12E,16Z,19Z)-OH(14)/DiMe(13,5)); PC(22:6(4Z,7Z,10Z,12E,16Z,19Z)-OH(14)/DiMe(9,3)); PC(22:6(4Z,7Z,10Z,12E,16Z,19Z)-OH(14)/DiMe(9,5)); PC(22:6(4Z,7Z,10Z,12E,16Z,19Z)-OH(14)/P-16:0); PC(22:6(4Z,7Z,10Z,12E,16Z,19Z)-OH(14)/P-18:0); PC(22:6(4Z,7Z,10Z,12E,16Z,19Z)-OH(14)/P-18:1(11Z)); PC(22:6(4Z,7Z,10Z,12E,16Z,19Z)-OH(14)/P-18:1(9Z)); PC(22:6(4Z,7Z,10Z,13E,15E,19Z)-OH(17)/14:0); PC(22:6(4Z,7Z,10Z,13E,15E,19Z)-OH(17)/14:1(9Z)); PC(22:6(4Z,7Z,10Z,13E,15E,19Z)-OH(17)/15:0); PC(22:6(4Z,7Z,10Z,13E,15E,19Z)-OH(17)/16:0); PC(22:6(4Z,7Z,10Z,13E,15E,19Z)-OH(17)/16:1(9Z)); PC(22:6(4Z,7Z,10Z,13E,15E,19Z)-OH(17)/17:0); PC(22:6(4Z,7Z,10Z,13E,15E,19Z)-OH(17)/18:0); PC(22:6(4Z,7Z,10Z,13E,15E,19Z)-OH(17)/18:1(11Z)); PC(22:6(4Z,7Z,10Z,13E,15E,19Z)-OH(17)/18:1(9Z)); PC(22:6(4Z,7Z,10Z,13E,15E,19Z)-OH(17)/18:2(9Z,12Z)); PC(22:6(4Z,7Z,10Z,13E,15E,19Z)-OH(17)/18:3(6Z,9Z,12Z)); PC(22:6(4Z,7Z,10Z,13E,15E,19Z)-OH(17)/18:3(9Z,12Z,15Z)); PC(22:6(4Z,7Z,10Z,13E,15E,19Z)-OH(17)/18:4(6Z,9Z,12Z,15Z)); PC(22:6(4Z,7Z,10Z,13E,15E,19Z)-OH(17)/20:0); PC(22:6(4Z,7Z,10Z,13E,15E,19Z)-OH(17)/20:1(11Z)); PC(22:6(4Z,7Z,10Z,13E,15E,19Z)-OH(17)/20:2(11Z,14Z)); PC(22:6(4Z,7Z,10Z,13E,15E,19Z)-OH(17)/20:3(5Z,8Z,11Z)); PC(22:6(4Z,7Z,10Z,13E,15E,19Z)-OH(17)/20:3(8Z,11Z,14Z)); PC(22:6(4Z,7Z,10Z,13E,15E,19Z)-OH(17)/20:4(5Z,8Z,11Z,14Z)); PC(22:6(4Z,7Z,10Z,13E,15E,19Z)-OH(17)/20:4(8Z,11Z,14Z,17Z)); PC(22:6(4Z,7Z,10Z,13E,15E,19Z)-OH(17)/20:5(5Z,8Z,11Z,14Z,17Z)); PC(22:6(4Z,7Z,10Z,13E,15E,19Z)-OH(17)/22:0); PC(22:6(4Z,7Z,10Z,13E,15E,19Z)-OH(17)/22:1(13Z)); PC(22:6(4Z,7Z,10Z,13E,15E,19Z)-OH(17)/22:2(13Z,16Z)); PC(22:6(4Z,7Z,10Z,13E,15E,19Z)-OH(17)/22:3(10Z,13Z,16Z)); PC(22:6(4Z,7Z,10Z,13E,15E,19Z)-OH(17)/22:4(7Z,10Z,13Z,16Z)); PC(22:6(4Z,7Z,10Z,13E,15E,19Z)-OH(17)/22:5(4Z,7Z,10Z,13Z,16Z)); PC(22:6(4Z,7Z,10Z,13E,15E,19Z)-OH(17)/22:5(7Z,10Z,13Z,16Z,19Z)); PC(22:6(4Z,7Z,10Z,13E,15E,19Z)-OH(17)/22:6(4Z,7Z,10Z,13Z,16Z,19Z)); PC(22:6(4Z,7Z,10Z,13E,15E,19Z)-OH(17)/24:0); PC(22:6(4Z,7Z,10Z,13E,15E,19Z)-OH(17)/24:1(15Z)); PC(22:6(4Z,7Z,10Z,13E,15E,19Z)-OH(17)/2:0); PC(22:6(4Z,7Z,10Z,13E,15E,19Z)-OH(17)/DiMe(11,3)); PC(22:6(4Z,7Z,10Z,13E,15E,19Z)-OH(17)/DiMe(11,5)); PC(22:6(4Z,7Z,10Z,13E,15E,19Z)-OH(17)/DiMe(13,5)); PC(22:6(4Z,7Z,10Z,13E,15E,19Z)-OH(17)/DiMe(9,3)); PC(22:6(4Z,7Z,10Z,13E,15E,19Z)-OH(17)/DiMe(9,5)); PC(22:6(4Z,7Z,10Z,13E,15E,19Z)-OH(17)/P-16:0); PC(22:6(4Z,7Z,10Z,13E,15E,19Z)-OH(17)/P-18:0); PC(22:6(4Z,7Z,10Z,13E,15E,19Z)-OH(17)/P-18:1(11Z)); PC(22:6(4Z,7Z,10Z,13E,15E,19Z)-OH(17)/P-18:1(9Z)); PC(22:6(4Z,7Z,10Z,13Z,16Z,19Z)/18:1(12Z)-2OH(9,10)); PC(22:6(4Z,7Z,10Z,13Z,16Z,19Z)/18:1(12Z)-O(9S,10R)); PC(22:6(4Z,7Z,10Z,13Z,16Z,19Z)/18:1(9Z)-O(12,13)); PC(22:6(4Z,7Z,10Z,13Z,16Z,19Z)/18:2(10E,12Z)+=O(9)); PC(22:6(4Z,7Z,10Z,13Z,16Z,19Z)/18:2(9Z,11E)+=O(13)); PC(22:6(4Z,7Z,10Z,13Z,16Z,19Z)/18:3(10,12,15)-OH(9)); PC(22:6(4Z,7Z,10Z,13Z,16Z,19Z)/18:3(9,11,15)-OH(13)); PC(22:6(4Z,7Z,10Z,13Z,16Z,19Z)/20:3(5Z,11Z,14Z)-O(8,9)); PC(22:6(4Z,7Z,10Z,13Z,16Z,19Z)/20:3(5Z,8Z,11Z)-O(14R,15S)); PC(22:6(4Z,7Z,10Z,13Z,16Z,19Z)/20:3(5Z,8Z,14Z)-O(11S,12R)); PC(22:6(4Z,7Z,10Z,13Z,16Z,19Z)/20:3(6,8,11)-OH(5)); PC(22:6(4Z,7Z,10Z,13Z,16Z,19Z)/20:3(8Z,11Z,14Z)-2OH(5,6)); PC(22:6(4Z,7Z,10Z,13Z,16Z,19Z)/20:3(8Z,11Z,14Z)-O(5,6)); PC(22:6(4Z,7Z,10Z,13Z,16Z,19Z)/20:4(5E,8Z,12Z,14Z)-OH(11R)); PC(22:6(4Z,7Z,10Z,13Z,16Z,19Z)/20:4(5Z,7E,11Z,14Z)-OH(9)); PC(22:6(4Z,7Z,10Z,13Z,16Z,19Z)/20:4(5Z,8Z,10E,14Z)-OH(12S)); PC(22:6(4Z,7Z,10Z,13Z,16Z,19Z)/20:4(5Z,8Z,11Z,13E)+=O(15)); PC(22:6(4Z,7Z,10Z,13Z,16Z,19Z)/20:4(5Z,8Z,11Z,13E)-OH(15S)); PC(22:6(4Z,7Z,10Z,13Z,16Z,19Z)/20:4(5Z,8Z,11Z,14Z)-OH(16R)); PC(22:6(4Z,7Z,10Z,13Z,16Z,19Z)/20:4(5Z,8Z,11Z,14Z)-OH(17)); PC(22:6(4Z,7Z,10Z,13Z,16Z,19Z)/20:4(5Z,8Z,11Z,14Z)-OH(18R)); PC(22:6(4Z,7Z,10Z,13Z,16Z,19Z)/20:4(5Z,8Z,11Z,14Z)-OH(19S)); PC(22:6(4Z,7Z,10Z,13Z,16Z,19Z)/20:4(5Z,8Z,11Z,14Z)-OH(20)); PC(22:6(4Z,7Z,10Z,13Z,16Z,19Z)/20:4(6E,8Z,11Z,13E)-2OH(5S,15S)); PC(22:6(4Z,7Z,10Z,13Z,16Z,19Z)/20:4(6E,8Z,11Z,14Z)+=O(5)); PC(22:6(4Z,7Z,10Z,13Z,16Z,19Z)/20:4(6E,8Z,11Z,14Z)-OH(5S)); PC(22:6(4Z,7Z,10Z,13Z,16Z,19Z)/20:4(6Z,8E,10E,14Z)-2OH(5S,12R)); PC(22:6(4Z,7Z,10Z,13Z,16Z,19Z)/20:4(7E,9E,11Z,13E)-3OH(5S,6R,15S)); PC(22:6(4Z,7Z,10Z,13Z,16Z,19Z)/20:4(8Z,11Z,14Z,17Z)-2OH(5S,6R)); PC(22:6(4Z,7Z,10Z,13Z,16Z,19Z)/20:5(5Z,8Z,10E,14Z,17Z)-OH(12)); PC(22:6(4Z,7Z,10Z,13Z,16Z,19Z)/20:5(5Z,8Z,11Z,14Z,16E)-OH(18)); PC(22:6(4Z,7Z,10Z,13Z,16Z,19Z)/20:5(5Z,8Z,11Z,14Z,16E)-OH(18R)); PC(22:6(4Z,7Z,10Z,13Z,16Z,19Z)/20:5(6E,8Z,11Z,14Z,17Z)-OH(5)); PC(22:6(4Z,7Z,10Z,13Z,16Z,19Z)/20:5(7Z,9Z,11E,13E,17Z)-3OH(5,6,15)); PC(22:6(4Z,7Z,10Z,13Z,16Z,19Z)/22:5(4Z,7Z,10Z,13Z,19Z)-O(16,17)); PC(22:6(4Z,7Z,10Z,13Z,16Z,19Z)/22:6(4Z,7Z,10Z,12E,16Z,19Z)-OH(14)); PC(22:6(4Z,7Z,10Z,13Z,16Z,19Z)/22:6(4Z,7Z,10Z,13E,15E,19Z)-OH(17)); PC(22:6(4Z,7Z,10Z,13Z,16Z,19Z)/22:6(4Z,7Z,11E,13Z,15E,19Z)-2OH(10S,17)); PC(22:6(4Z,7Z,10Z,13Z,16Z,19Z)/22:6(4Z,8Z,10Z,13Z,16Z,19Z)-OH(7)); PC(22:6(4Z,7Z,10Z,13Z,16Z,19Z)/22:6(5Z,7Z,10Z,13Z,16Z,19Z)-OH(4)); PC(22:6(4Z,7Z,10Z,13Z,16Z,19Z)/22:6(5Z,8E,10Z,13Z,15E,19Z)-2OH(7S, 17S)); PC(22:6(4Z,7Z,10Z,13Z,16Z,19Z)/5-iso PGF2VI); PC(22:6(4Z,7Z,10Z,13Z,16Z,19Z)/6 keto-PGF1alpha); PC(22:6(4Z,7Z,10Z,13Z,16Z,19Z)/LTE4); PC(22:6(4Z,7Z,10Z,13Z,16Z,19Z)/PGD1); PC(22:6(4Z,7Z,10Z,13Z,16Z,19Z)/PGD2); PC(22:6(4Z,7Z,10Z,13Z,16Z,19Z)/PGE1); PC(22:6(4Z,7Z,10Z,13Z,16Z,19Z)/PGE2); PC(22:6(4Z,7Z,10Z,13Z,16Z,19Z)/PGF1alpha); PC(22:6(4Z,7Z,10Z,13Z,16Z,19Z)/PGF2alpha); PC(22:6(4Z,7Z,10Z,13Z,16Z,19Z)/PGJ2); PC(22:6(4Z,7Z,10Z,13Z,16Z,19Z)/TXB2); PC(22:6(4Z,7Z,11E,13Z,15E,19Z)-2OH(10S,17)/14:0); PC(22:6(4Z,7Z,11E,13Z,15E,19Z)-2OH(10S,17)/14:1(9Z)); PC(22:6(4Z,7Z,11E,13Z,15E,19Z)-2OH(10S,17)/15:0); PC(22:6(4Z,7Z,11E,13Z,15E,19Z)-2OH(10S,17)/16:0); PC(22:6(4Z,7Z,11E,13Z,15E,19Z)-2OH(10S,17)/16:1(9Z)); PC(22:6(4Z,7Z,11E,13Z,15E,19Z)-2OH(10S,17)/17:0); PC(22:6(4Z,7Z,11E,13Z,15E,19Z)-2OH(10S,17)/18:0); PC(22:6(4Z,7Z,11E,13Z,15E,19Z)-2OH(10S,17)/18:1(11Z)); PC(22:6(4Z,7Z,11E,13Z,15E,19Z)-2OH(10S,17)/18:1(9Z)); PC(22:6(4Z,7Z,11E,13Z,15E,19Z)-2OH(10S,17)/18:2(9Z,12Z)); PC(22:6(4Z,7Z,11E,13Z,15E,19Z)-2OH(10S,17)/18:3(6Z,9Z,12Z)); PC(22:6(4Z,7Z,11E,13Z,15E,19Z)-2OH(10S,17)/18:3(9Z,12Z,15Z)); PC(22:6(4Z,7Z,11E,13Z,15E,19Z)-2OH(10S,17)/18:4(6Z,9Z,12Z,15Z)); PC(22:6(4Z,7Z,11E,13Z,15E,19Z)-2OH(10S,17)/20:0); PC(22:6(4Z,7Z,11E,13Z,15E,19Z)-2OH(10S,17)/20:1(11Z)); PC(22:6(4Z,7Z,11E,13Z,15E,19Z)-2OH(10S,17)/20:2(11Z,14Z)); PC(22:6(4Z,7Z,11E,13Z,15E,19Z)-2OH(10S,17)/20:3(5Z,8Z,11Z)); PC(22:6(4Z,7Z,11E,13Z,15E,19Z)-2OH(10S,17)/20:3(8Z,11Z,14Z)); PC(22:6(4Z,7Z,11E,13Z,15E,19Z)-2OH(10S,17)/20:4(5Z,8Z,11Z,14Z)); PC(22:6(4Z,7Z,11E,13Z,15E,19Z)-2OH(10S,17)/20:4(8Z,11Z,14Z,17Z)); PC(22:6(4Z,7Z,11E,13Z,15E,19Z)-2OH(10S,17)/20:5(5Z,8Z,11Z,14Z,17Z)); PC(22:6(4Z,7Z,11E,13Z,15E,19Z)-2OH(10S,17)/22:0); PC(22:6(4Z,7Z,11E,13Z,15E,19Z)-2OH(10S,17)/22:1(13Z)); PC(22:6(4Z,7Z,11E,13Z,15E,19Z)-2OH(10S,17)/22:2(13Z,16Z)); PC(22:6(4Z,7Z,11E,13Z,15E,19Z)-2OH(10S,17)/22:3(10Z,13Z,16Z)); PC(22:6(4Z,7Z,11E,13Z,15E,19Z)-2OH(10S,17)/22:4(7Z,10Z,13Z,16Z)); PC(22:6(4Z,7Z,11E,13Z,15E,19Z)-2OH(10S,17)/22:5(4Z,7Z,10Z,13Z,16Z)); PC(22:6(4Z,7Z,11E,13Z,15E,19Z)-2OH(10S,17)/22:5(7Z,10Z,13Z,16Z,19Z)); PC(22:6(4Z,7Z,11E,13Z,15E,19Z)-2OH(10S,17)/22:6(4Z,7Z,10Z,13Z,16Z,19Z)); PC(22:6(4Z,7Z,11E,13Z,15E,19Z)-2OH(10S,17)/24:0); PC(22:6(4Z,7Z,11E,13Z,15E,19Z)-2OH(10S,17)/24:1(15Z)); PC(22:6(4Z,7Z,11E,13Z,15E,19Z)-2OH(10S,17)/2:0); PC(22:6(4Z,7Z,11E,13Z,15E,19Z)-2OH(10S,17)/DiMe(11,3)); PC(22:6(4Z,7Z,11E,13Z,15E,19Z)-2OH(10S,17)/DiMe(11,5)); PC(22:6(4Z,7Z,11E,13Z,15E,19Z)-2OH(10S,17)/DiMe(13,5)); PC(22:6(4Z,7Z,11E,13Z,15E,19Z)-2OH(10S,17)/DiMe(9,3)); PC(22:6(4Z,7Z,11E,13Z,15E,19Z)-2OH(10S,17)/DiMe(9,5)); PC(22:6(4Z,7Z,11E,13Z,15E,19Z)-2OH(10S,17)/P-16:0); PC(22:6(4Z,7Z,11E,13Z,15E,19Z)-2OH(10S,17)/P-18:0); PC(22:6(4Z,7Z,11E,13Z,15E,19Z)-2OH(10S,17)/P-18:1(11Z)); PC(22:6(4Z,7Z,11E,13Z,15E,19Z)-2OH(10S,17)/P-18:1(9Z)); PC(22:6(4Z,8Z,10Z,13Z,16Z,19Z)-OH(7)/14:0); PC(22:6(4Z,8Z,10Z,13Z,16Z,19Z)-OH(7)/14:1(9Z)); PC(22:6(4Z,8Z,10Z,13Z,16Z,19Z)-OH(7)/15:0); PC(22:6(4Z,8Z,10Z,13Z,16Z,19Z)-OH(7)/16:0); PC(22:6(4Z,8Z,10Z,13Z,16Z,19Z)-OH(7)/16:1(9Z)); PC(22:6(4Z,8Z,10Z,13Z,16Z,19Z)-OH(7)/17:0); PC(22:6(4Z,8Z,10Z,13Z,16Z,19Z)-OH(7)/18:0); PC(22:6(4Z,8Z,10Z,13Z,16Z,19Z)-OH(7)/18:1(11Z)); PC(22:6(4Z,8Z,10Z,13Z,16Z,19Z)-OH(7)/18:1(9Z)); PC(22:6(4Z,8Z,10Z,13Z,16Z,19Z)-OH(7)/18:2(9Z,12Z)); PC(22:6(4Z,8Z,10Z,13Z,16Z,19Z)-OH(7)/18:3(6Z,9Z,12Z)); PC(22:6(4Z,8Z,10Z,13Z,16Z,19Z)-OH(7)/18:3(9Z,12Z,15Z)); PC(22:6(4Z,8Z,10Z,13Z,16Z,19Z)-OH(7)/18:4(6Z,9Z,12Z,15Z)); PC(22:6(4Z,8Z,10Z,13Z,16Z,19Z)-OH(7)/20:0); PC(22:6(4Z,8Z,10Z,13Z,16Z,19Z)-OH(7)/20:1(11Z)); PC(22:6(4Z,8Z,10Z,13Z,16Z,19Z)-OH(7)/20:2(11Z,14Z)); PC(22:6(4Z,8Z,10Z,13Z,16Z,19Z)-OH(7)/20:3(5Z,8Z,11Z)); PC(22:6(4Z,8Z,10Z,13Z,16Z,19Z)-OH(7)/20:3(8Z,11Z,14Z)); PC(22:6(4Z,8Z,10Z,13Z,16Z,19Z)-OH(7)/20:4(5Z,8Z,11Z,14Z)); PC(22:6(4Z,8Z,10Z,13Z,16Z,19Z)-OH(7)/20:4(8Z,11Z,14Z,17Z)); PC(22:6(4Z,8Z,10Z,13Z,16Z,19Z)-OH(7)/20:5(5Z,8Z,11Z,14Z,17Z)); PC(22:6(4Z,8Z,10Z,13Z,16Z,19Z)-OH(7)/22:0); PC(22:6(4Z,8Z,10Z,13Z,16Z,19Z)-OH(7)/22:1(13Z)); PC(22:6(4Z,8Z,10Z,13Z,16Z,19Z)-OH(7)/22:2(13Z,16Z)); PC(22:6(4Z,8Z,10Z,13Z,16Z,19Z)-OH(7)/22:3(10Z,13Z,16Z)); PC(22:6(4Z,8Z,10Z,13Z,16Z,19Z)-OH(7)/22:4(7Z,10Z,13Z,16Z)); PC(22:6(4Z,8Z,10Z,13Z,16Z,19Z)-OH(7)/22:5(4Z,7Z,10Z,13Z,16Z)); PC(22:6(4Z,8Z,10Z,13Z,16Z,19Z)-OH(7)/22:5(7Z,10Z,13Z,16Z,19Z)); PC(22:6(4Z,8Z,10Z,13Z,16Z,19Z)-OH(7)/22:6(4Z,7Z,10Z,13Z,16Z,19Z)); PC(22:6(4Z,8Z,10Z,13Z,16Z,19Z)-OH(7)/24:0); PC(22:6(4Z,8Z,10Z,13Z,16Z,19Z)-OH(7)/24:1(15Z)); PC(22:6(4Z,8Z,10Z,13Z,16Z,19Z)-OH(7)/2:0); PC(22:6(4Z,8Z,10Z,13Z,16Z,19Z)-OH(7)/DiMe(11,3)); PC(22:6(4Z,8Z,10Z,13Z,16Z,19Z)-OH(7)/DiMe(11,5)); PC(22:6(4Z,8Z,10Z,13Z,16Z,19Z)-OH(7)/DiMe(13,5)); PC(22:6(4Z,8Z,10Z,13Z,16Z,19Z)-OH(7)/DiMe(9,3)); PC(22:6(4Z,8Z,10Z,13Z,16Z,19Z)-OH(7)/DiMe(9,5)); PC(22:6(4Z,8Z,10Z,13Z,16Z,19Z)-OH(7)/P-16:0); PC(22:6(4Z,8Z,10Z,13Z,16Z,19Z)-OH(7)/P-18:0); PC(22:6(4Z,8Z,10Z,13Z,16Z,19Z)-OH(7)/P-18:1(11Z)); PC(22:6(4Z,8Z,10Z,13Z,16Z,19Z)-OH(7)/P-18:1(9Z)); PC(22:6(5Z,7Z,10Z,13Z,16Z,19Z)-OH(4)/14:0); PC(22:6(5Z,7Z,10Z,13Z,16Z,19Z)-OH(4)/14:1(9Z)); PC(22:6(5Z,7Z,10Z,13Z,16Z,19Z)-OH(4)/15:0); PC(22:6(5Z,7Z,10Z,13Z,16Z,19Z)-OH(4)/16:0); PC(22:6(5Z,7Z,10Z,13Z,16Z,19Z)-OH(4)/16:1(9Z)); PC(22:6(5Z,7Z,10Z,13Z,16Z,19Z)-OH(4)/17:0); PC(22:6(5Z,7Z,10Z,13Z,16Z,19Z)-OH(4)/18:0); PC(22:6(5Z,7Z,10Z,13Z,16Z,19Z)-OH(4)/18:1(11Z)); PC(22:6(5Z,7Z,10Z,13Z,16Z,19Z)-OH(4)/18:1(9Z)); PC(22:6(5Z,7Z,10Z,13Z,16Z,19Z)-OH(4)/18:2(9Z,12Z)); PC(22:6(5Z,7Z,10Z,13Z,16Z,19Z)-OH(4)/18:3(6Z,9Z,12Z)); PC(22:6(5Z,7Z,10Z,13Z,16Z,19Z)-OH(4)/18:3(9Z,12Z,15Z)); PC(22:6(5Z,7Z,10Z,13Z,16Z,19Z)-OH(4)/18:4(6Z,9Z,12Z,15Z)); PC(22:6(5Z,7Z,10Z,13Z,16Z,19Z)-OH(4)/20:0); PC(22:6(5Z,7Z,10Z,13Z,16Z,19Z)-OH(4)/20:1(11Z)); PC(22:6(5Z,7Z,10Z,13Z,16Z,19Z)-OH(4)/20:2(11Z,14Z)); PC(22:6(5Z,7Z,10Z,13Z,16Z,19Z)-OH(4)/20:3(5Z,8Z,11Z)); PC(22:6(5Z,7Z,10Z,13Z,16Z,19Z)-OH(4)/20:3(8Z,11Z,14Z)); PC(22:6(5Z,7Z,10Z,13Z,16Z,19Z)-OH(4)/20:4(5Z,8Z,11Z,14Z)); PC(22:6(5Z,7Z,10Z,13Z,16Z,19Z)-OH(4)/20:4(8Z,11Z,14Z,17Z)); PC(22:6(5Z,7Z,10Z,13Z,16Z,19Z)-OH(4)/20:5(5Z,8Z,11Z,14Z,17Z)); PC(22:6(5Z,7Z,10Z,13Z,16Z,19Z)-OH(4)/22:0); PC(22:6(5Z,7Z,10Z,13Z,16Z,19Z)-OH(4)/22:1(13Z)); PC(22:6(5Z,7Z,10Z,13Z,16Z,19Z)-OH(4)/22:2(13Z,16Z)); PC(22:6(5Z,7Z,10Z,13Z,16Z,19Z)-OH(4)/22:3(10Z,13Z,16Z)); PC(22:6(5Z,7Z,10Z,13Z,16Z,19Z)-OH(4)/22:4(7Z,10Z,13Z,16Z)); PC(22:6(5Z,7Z,10Z,13Z,16Z,19Z)-OH(4)/22:5(4Z,7Z,10Z,13Z,16Z)); PC(22:6(5Z,7Z,10Z,13Z,16Z,19Z)-OH(4)/22:5(7Z,10Z,13Z,16Z,19Z)); PC(22:6(5Z,7Z,10Z,13Z,16Z,19Z)-OH(4)/22:6(4Z,7Z,10Z,13Z,16Z,19Z)); PC(22:6(5Z,7Z,10Z,13Z,16Z,19Z)-OH(4)/24:0); PC(22:6(5Z,7Z,10Z,13Z,16Z,19Z)-OH(4)/24:1(15Z)); PC(22:6(5Z,7Z,10Z,13Z,16Z,19Z)-OH(4)/2:0); PC(22:6(5Z,7Z,10Z,13Z,16Z,19Z)-OH(4)/DiMe(11,3)); PC(22:6(5Z,7Z,10Z,13Z,16Z,19Z)-OH(4)/DiMe(11,5)); PC(22:6(5Z,7Z,10Z,13Z,16Z,19Z)-OH(4)/DiMe(13,5)); PC(22:6(5Z,7Z,10Z,13Z,16Z,19Z)-OH(4)/DiMe(9,3)); PC(22:6(5Z,7Z,10Z,13Z,16Z,19Z)-OH(4)/DiMe(9,5)); PC(22:6(5Z,7Z,10Z,13Z,16Z,19Z)-OH(4)/P-16:0); PC(22:6(5Z,7Z,10Z,13Z,16Z,19Z)-OH(4)/P-18:0); PC(22:6(5Z,7Z,10Z,13Z,16Z,19Z)-OH(4)/P-18:1(11Z)); PC(22:6(5Z,7Z,10Z,13Z,16Z,19Z)-OH(4)/P-18:1(9Z)); PC(22:6(5Z,8E,10Z,13Z,15E,19Z)-2OH(7S, 17S)/14:0); PC(22:6(5Z,8E,10Z,13Z,15E,19Z)-2OH(7S, 17S)/14:1(9Z)); PC(22:6(5Z,8E,10Z,13Z,15E,19Z)-2OH(7S, 17S)/15:0); PC(22:6(5Z,8E,10Z,13Z,15E,19Z)-2OH(7S, 17S)/16:0); PC(22:6(5Z,8E,10Z,13Z,15E,19Z)-2OH(7S, 17S)/16:1(9Z)); PC(22:6(5Z,8E,10Z,13Z,15E,19Z)-2OH(7S, 17S)/17:0); PC(22:6(5Z,8E,10Z,13Z,15E,19Z)-2OH(7S, 17S)/18:0); PC(22:6(5Z,8E,10Z,13Z,15E,19Z)-2OH(7S, 17S)/18:1(11Z)); PC(22:6(5Z,8E,10Z,13Z,15E,19Z)-2OH(7S, 17S)/18:1(9Z)); PC(22:6(5Z,8E,10Z,13Z,15E,19Z)-2OH(7S, 17S)/18:2(9Z,12Z)); PC(22:6(5Z,8E,10Z,13Z,15E,19Z)-2OH(7S, 17S)/18:3(6Z,9Z,12Z)); PC(22:6(5Z,8E,10Z,13Z,15E,19Z)-2OH(7S, 17S)/18:3(9Z,12Z,15Z)); PC(22:6(5Z,8E,10Z,13Z,15E,19Z)-2OH(7S, 17S)/18:4(6Z,9Z,12Z,15Z)); PC(22:6(5Z,8E,10Z,13Z,15E,19Z)-2OH(7S, 17S)/20:0); PC(22:6(5Z,8E,10Z,13Z,15E,19Z)-2OH(7S, 17S)/20:1(11Z)); PC(22:6(5Z,8E,10Z,13Z,15E,19Z)-2OH(7S, 17S)/20:2(11Z,14Z)); PC(22:6(5Z,8E,10Z,13Z,15E,19Z)-2OH(7S, 17S)/20:3(5Z,8Z,11Z)); PC(22:6(5Z,8E,10Z,13Z,15E,19Z)-2OH(7S, 17S)/20:3(8Z,11Z,14Z)); PC(22:6(5Z,8E,10Z,13Z,15E,19Z)-2OH(7S, 17S)/20:4(5Z,8Z,11Z,14Z)); PC(22:6(5Z,8E,10Z,13Z,15E,19Z)-2OH(7S, 17S)/20:4(8Z,11Z,14Z,17Z)); PC(22:6(5Z,8E,10Z,13Z,15E,19Z)-2OH(7S, 17S)/20:5(5Z,8Z,11Z,14Z,17Z)); PC(22:6(5Z,8E,10Z,13Z,15E,19Z)-2OH(7S, 17S)/22:0); PC(22:6(5Z,8E,10Z,13Z,15E,19Z)-2OH(7S, 17S)/22:1(13Z)); PC(22:6(5Z,8E,10Z,13Z,15E,19Z)-2OH(7S, 17S)/22:2(13Z,16Z)); PC(22:6(5Z,8E,10Z,13Z,15E,19Z)-2OH(7S, 17S)/22:3(10Z,13Z,16Z)); PC(22:6(5Z,8E,10Z,13Z,15E,19Z)-2OH(7S, 17S)/22:4(7Z,10Z,13Z,16Z)); PC(22:6(5Z,8E,10Z,13Z,15E,19Z)-2OH(7S, 17S)/22:5(4Z,7Z,10Z,13Z,16Z)); PC(22:6(5Z,8E,10Z,13Z,15E,19Z)-2OH(7S, 17S)/22:5(7Z,10Z,13Z,16Z,19Z)); PC(22:6(5Z,8E,10Z,13Z,15E,19Z)-2OH(7S, 17S)/22:6(4Z,7Z,10Z,13Z,16Z,19Z)); PC(22:6(5Z,8E,10Z,13Z,15E,19Z)-2OH(7S, 17S)/24:0); PC(22:6(5Z,8E,10Z,13Z,15E,19Z)-2OH(7S, 17S)/24:1(15Z)); PC(22:6(5Z,8E,10Z,13Z,15E,19Z)-2OH(7S, 17S)/2:0); PC(22:6(5Z,8E,10Z,13Z,15E,19Z)-2OH(7S, 17S)/DiMe(11,3)); PC(22:6(5Z,8E,10Z,13Z,15E,19Z)-2OH(7S, 17S)/DiMe(11,5)); PC(22:6(5Z,8E,10Z,13Z,15E,19Z)-2OH(7S, 17S)/DiMe(13,5)); PC(22:6(5Z,8E,10Z,13Z,15E,19Z)-2OH(7S, 17S)/DiMe(9,3)); PC(22:6(5Z,8E,10Z,13Z,15E,19Z)-2OH(7S, 17S)/DiMe(9,5)); PC(22:6(5Z,8E,10Z,13Z,15E,19Z)-2OH(7S, 17S)/P-16:0); PC(22:6(5Z,8E,10Z,13Z,15E,19Z)-2OH(7S, 17S)/P-18:0); PC(22:6(5Z,8E,10Z,13Z,15E,19Z)-2OH(7S, 17S)/P-18:1(11Z)); PC(22:6(5Z,8E,10Z,13Z,15E,19Z)-2OH(7S, 17S)/P-18:1(9Z)); PC(24:0/18:1(12Z)-2OH(9,10)); PC(24:0/18:1(12Z)-O(9S,10R)); PC(24:0/18:1(9Z)-O(12,13)); PC(24:0/18:2(10E,12Z)+=O(9)); PC(24:0/18:2(9Z,11E)+=O(13)); PC(24:0/18:3(10,12,15)-OH(9)); PC(24:0/18:3(9,11,15)-OH(13)); PC(24:0/20:3(5Z,11Z,14Z)-O(8,9)); PC(24:0/20:3(5Z,8Z,11Z)-O(14R,15S)); PC(24:0/20:3(5Z,8Z,14Z)-O(11S,12R)); PC(24:0/20:3(6,8,11)-OH(5)); PC(24:0/20:3(8Z,11Z,14Z)-2OH(5,6)); PC(24:0/20:3(8Z,11Z,14Z)-O(5,6)); PC(24:0/20:4(5E,8Z,12Z,14Z)-OH(11R)); PC(24:0/20:4(5Z,7E,11Z,14Z)-OH(9)); PC(24:0/20:4(5Z,8Z,10E,14Z)-OH(12S)); PC(24:0/20:4(5Z,8Z,11Z,13E)+=O(15)); PC(24:0/20:4(5Z,8Z,11Z,13E)-OH(15S)); PC(24:0/20:4(5Z,8Z,11Z,14Z)-OH(16R)); PC(24:0/20:4(5Z,8Z,11Z,14Z)-OH(17)); PC(24:0/20:4(5Z,8Z,11Z,14Z)-OH(18R)); PC(24:0/20:4(5Z,8Z,11Z,14Z)-OH(19S)); PC(24:0/20:4(5Z,8Z,11Z,14Z)-OH(20)); PC(24:0/20:4(6E,8Z,11Z,13E)-2OH(5S,15S)); PC(24:0/20:4(6E,8Z,11Z,14Z)+=O(5)); PC(24:0/20:4(6E,8Z,11Z,14Z)-OH(5S)); PC(24:0/20:4(6Z,8E,10E,14Z)-2OH(5S,12R)); PC(24:0/20:4(7E,9E,11Z,13E)-3OH(5S,6R,15S)); PC(24:0/20:4(8Z,11Z,14Z,17Z)-2OH(5S,6R)); PC(24:0/20:5(5Z,8Z,10E,14Z,17Z)-OH(12)); PC(24:0/20:5(5Z,8Z,11Z,14Z,16E)-OH(18)); PC(24:0/20:5(5Z,8Z,11Z,14Z,16E)-OH(18R)); PC(24:0/20:5(6E,8Z,11Z,14Z,17Z)-OH(5)); PC(24:0/20:5(7Z,9Z,11E,13E,17Z)-3OH(5,6,15)); PC(24:0/22:5(4Z,7Z,10Z,13Z,19Z)-O(16,17)); PC(24:0/22:6(4Z,7Z,10Z,12E,16Z,19Z)-OH(14)); PC(24:0/22:6(4Z,7Z,10Z,13E,15E,19Z)-OH(17)); PC(24:0/22:6(4Z,7Z,11E,13Z,15E,19Z)-2OH(10S,17)); PC(24:0/22:6(4Z,8Z,10Z,13Z,16Z,19Z)-OH(7)); PC(24:0/22:6(5Z,7Z,10Z,13Z,16Z,19Z)-OH(4)); PC(24:0/22:6(5Z,8E,10Z,13Z,15E,19Z)-2OH(7S, 17S)); PC(24:0/5-iso PGF2VI); PC(24:0/6 keto-PGF1alpha); PC(24:0/LTE4); PC(24:0/PGD1); PC(24:0/PGD2); PC(24:0/PGE1); PC(24:0/PGE2); PC(24:0/PGF1alpha); PC(24:0/PGF2alpha); PC(24:0/PGJ2); PC(24:0/TXB2); PC(24:1(15Z)/18:1(12Z)-2OH(9,10)); PC(24:1(15Z)/18:1(12Z)-O(9S,10R)); PC(24:1(15Z)/18:1(9Z)-O(12,13)); PC(24:1(15Z)/18:2(10E,12Z)+=O(9)); PC(24:1(15Z)/18:2(9Z,11E)+=O(13)); PC(24:1(15Z)/18:3(10,12,15)-OH(9)); PC(24:1(15Z)/18:3(9,11,15)-OH(13)); PC(24:1(15Z)/20:3(5Z,11Z,14Z)-O(8,9)); PC(24:1(15Z)/20:3(5Z,8Z,11Z)-O(14R,15S)); PC(24:1(15Z)/20:3(5Z,8Z,14Z)-O(11S,12R)); PC(24:1(15Z)/20:3(6,8,11)-OH(5)); PC(24:1(15Z)/20:3(8Z,11Z,14Z)-2OH(5,6)); PC(24:1(15Z)/20:3(8Z,11Z,14Z)-O(5,6)); PC(24:1(15Z)/20:4(5E,8Z,12Z,14Z)-OH(11R)); PC(24:1(15Z)/20:4(5Z,7E,11Z,14Z)-OH(9)); PC(24:1(15Z)/20:4(5Z,8Z,10E,14Z)-OH(12S)); PC(24:1(15Z)/20:4(5Z,8Z,11Z,13E)+=O(15)); PC(24:1(15Z)/20:4(5Z,8Z,11Z,13E)-OH(15S)); PC(24:1(15Z)/20:4(5Z,8Z,11Z,14Z)-OH(16R)); PC(24:1(15Z)/20:4(5Z,8Z,11Z,14Z)-OH(17)); PC(24:1(15Z)/20:4(5Z,8Z,11Z,14Z)-OH(18R)); PC(24:1(15Z)/20:4(5Z,8Z,11Z,14Z)-OH(19S)); PC(24:1(15Z)/20:4(5Z,8Z,11Z,14Z)-OH(20)); PC(24:1(15Z)/20:4(6E,8Z,11Z,13E)-2OH(5S,15S)); PC(24:1(15Z)/20:4(6E,8Z,11Z,14Z)+=O(5)); PC(24:1(15Z)/20:4(6E,8Z,11Z,14Z)-OH(5S)); PC(24:1(15Z)/20:4(6Z,8E,10E,14Z)-2OH(5S,12R)); PC(24:1(15Z)/20:4(7E,9E,11Z,13E)-3OH(5S,6R,15S)); PC(24:1(15Z)/20:4(8Z,11Z,14Z,17Z)-2OH(5S,6R)); PC(24:1(15Z)/20:5(5Z,8Z,10E,14Z,17Z)-OH(12)); PC(24:1(15Z)/20:5(5Z,8Z,11Z,14Z,16E)-OH(18)); PC(24:1(15Z)/20:5(5Z,8Z,11Z,14Z,16E)-OH(18R)); PC(24:1(15Z)/20:5(6E,8Z,11Z,14Z,17Z)-OH(5)); PC(24:1(15Z)/20:5(7Z,9Z,11E,13E,17Z)-3OH(5,6,15)); PC(24:1(15Z)/22:5(4Z,7Z,10Z,13Z,19Z)-O(16,17)); PC(24:1(15Z)/22:6(4Z,7Z,10Z,12E,16Z,19Z)-OH(14)); PC(24:1(15Z)/22:6(4Z,7Z,10Z,13E,15E,19Z)-OH(17)); PC(24:1(15Z)/22:6(4Z,7Z,11E,13Z,15E,19Z)-2OH(10S,17)); PC(24:1(15Z)/22:6(4Z,8Z,10Z,13Z,16Z,19Z)-OH(7)); PC(24:1(15Z)/22:6(5Z,7Z,10Z,13Z,16Z,19Z)-OH(4)); PC(24:1(15Z)/22:6(5Z,8E,10Z,13Z,15E,19Z)-2OH(7S, 17S)); PC(24:1(15Z)/5-iso PGF2VI); PC(24:1(15Z)/6 keto-PGF1alpha); PC(24:1(15Z)/LTE4); PC(24:1(15Z)/PGD1); PC(24:1(15Z)/PGD2); PC(24:1(15Z)/PGE1); PC(24:1(15Z)/PGE2); PC(24:1(15Z)/PGF1alpha); PC(24:1(15Z)/PGF2alpha); PC(24:1(15Z)/PGJ2); PC(24:1(15Z)/TXB2); PC(2:0/18:1(12Z)-2OH(9,10)); PC(2:0/18:1(12Z)-O(9S,10R)); PC(2:0/18:1(9Z)-O(12,13)); PC(2:0/18:2(10E,12Z)+=O(9)); PC(2:0/18:2(9Z,11E)+=O(13)); PC(2:0/18:3(10,12,15)-OH(9)); PC(2:0/18:3(9,11,15)-OH(13)); PC(2:0/20:3(5Z,11Z,14Z)-O(8,9)); PC(2:0/20:3(5Z,8Z,11Z)-O(14R,15S)); PC(2:0/20:3(5Z,8Z,14Z)-O(11S,12R)); PC(2:0/20:3(6,8,11)-OH(5)); PC(2:0/20:3(8Z,11Z,14Z)-2OH(5,6)); PC(2:0/20:3(8Z,11Z,14Z)-O(5,6)); PC(2:0/20:4(5E,8Z,12Z,14Z)-OH(11R)); PC(2:0/20:4(5Z,7E,11Z,14Z)-OH(9)); PC(2:0/20:4(5Z,8Z,10E,14Z)-OH(12S)); PC(2:0/20:4(5Z,8Z,11Z,13E)+=O(15)); PC(2:0/20:4(5Z,8Z,11Z,13E)-OH(15S)); PC(2:0/20:4(5Z,8Z,11Z,14Z)-OH(16R)); PC(2:0/20:4(5Z,8Z,11Z,14Z)-OH(17)); PC(2:0/20:4(5Z,8Z,11Z,14Z)-OH(18R)); PC(2:0/20:4(5Z,8Z,11Z,14Z)-OH(19S)); PC(2:0/20:4(5Z,8Z,11Z,14Z)-OH(20)); PC(2:0/20:4(6E,8Z,11Z,13E)-2OH(5S,15S)); PC(2:0/20:4(6E,8Z,11Z,14Z)+=O(5)); PC(2:0/20:4(6E,8Z,11Z,14Z)-OH(5S)); PC(2:0/20:4(6Z,8E,10E,14Z)-2OH(5S,12R)); PC(2:0/20:4(7E,9E,11Z,13E)-3OH(5S,6R,15S)); PC(2:0/20:4(8Z,11Z,14Z,17Z)-2OH(5S,6R)); PC(2:0/20:5(5Z,8Z,10E,14Z,17Z)-OH(12)); PC(2:0/20:5(5Z,8Z,11Z,14Z,16E)-OH(18)); PC(2:0/20:5(5Z,8Z,11Z,14Z,16E)-OH(18R)); PC(2:0/20:5(6E,8Z,11Z,14Z,17Z)-OH(5)); PC(2:0/20:5(7Z,9Z,11E,13E,17Z)-3OH(5,6,15)); PC(2:0/22:5(4Z,7Z,10Z,13Z,19Z)-O(16,17)); PC(2:0/22:6(4Z,7Z,10Z,12E,16Z,19Z)-OH(14)); PC(2:0/22:6(4Z,7Z,10Z,13E,15E,19Z)-OH(17)); PC(2:0/22:6(4Z,7Z,11E,13Z,15E,19Z)-2OH(10S,17)); PC(2:0/22:6(4Z,8Z,10Z,13Z,16Z,19Z)-OH(7)); PC(2:0/22:6(5Z,7Z,10Z,13Z,16Z,19Z)-OH(4)); PC(2:0/22:6(5Z,8E,10Z,13Z,15E,19Z)-2OH(7S, 17S)); PC(2:0/5-iso PGF2VI); PC(2:0/6 keto-PGF1alpha); PC(2:0/LTE4); PC(2:0/PGD1); PC(2:0/PGD2); PC(2:0/PGE1); PC(2:0/PGE2); PC(2:0/PGF1alpha); PC(2:0/PGF2alpha); PC(2:0/PGJ2); PC(2:0/TXB2); PC(5-iso PGF2VI/14:0); PC(5-iso PGF2VI/14:1(9Z)); PC(5-iso PGF2VI/15:0); PC(5-iso PGF2VI/16:0); PC(5-iso PGF2VI/16:1(9Z)); PC(5-iso PGF2VI/17:0); PC(5-iso PGF2VI/18:0); PC(5-iso PGF2VI/18:1(11Z)); PC(5-iso PGF2VI/18:1(9Z)); PC(5-iso PGF2VI/18:2(9Z,12Z)); PC(5-iso PGF2VI/18:3(6Z,9Z,12Z)); PC(5-iso PGF2VI/18:3(9Z,12Z,15Z)); PC(5-iso PGF2VI/18:4(6Z,9Z,12Z,15Z)); PC(5-iso PGF2VI/20:0); PC(5-iso PGF2VI/20:1(11Z)); PC(5-iso PGF2VI/20:2(11Z,14Z)); PC(5-iso PGF2VI/20:3(5Z,8Z,11Z)); PC(5-iso PGF2VI/20:3(8Z,11Z,14Z)); PC(5-iso PGF2VI/20:4(5Z,8Z,11Z,14Z)); PC(5-iso PGF2VI/20:4(8Z,11Z,14Z,17Z)); PC(5-iso PGF2VI/20:5(5Z,8Z,11Z,14Z,17Z)); PC(5-iso PGF2VI/22:0); PC(5-iso PGF2VI/22:1(13Z)); PC(5-iso PGF2VI/22:2(13Z,16Z)); PC(5-iso PGF2VI/22:3(10Z,13Z,16Z)); PC(5-iso PGF2VI/22:4(7Z,10Z,13Z,16Z)); PC(5-iso PGF2VI/22:5(4Z,7Z,10Z,13Z,16Z)); PC(5-iso PGF2VI/22:5(7Z,10Z,13Z,16Z,19Z)); PC(5-iso PGF2VI/22:6(4Z,7Z,10Z,13Z,16Z,19Z)); PC(5-iso PGF2VI/24:0); PC(5-iso PGF2VI/24:1(15Z)); PC(5-iso PGF2VI/2:0); PC(5-iso PGF2VI/DiMe(11,3)); PC(5-iso PGF2VI/DiMe(11,5)); PC(5-iso PGF2VI/DiMe(13,5)); PC(5-iso PGF2VI/DiMe(9,3)); PC(5-iso PGF2VI/DiMe(9,5)); PC(5-iso PGF2VI/P-16:0); PC(5-iso PGF2VI/P-18:0); PC(5-iso PGF2VI/P-18:1(11Z)); PC(5-iso PGF2VI/P-18:1(9Z)); PC(6 keto-PGF1alpha/14:0); PC(6 keto-PGF1alpha/14:1(9Z)); PC(6 keto-PGF1alpha/15:0); PC(6 keto-PGF1alpha/16:0); PC(6 keto-PGF1alpha/16:1(9Z)); PC(6 keto-PGF1alpha/17:0); PC(6 keto-PGF1alpha/18:0); PC(6 keto-PGF1alpha/18:1(11Z)); PC(6 keto-PGF1alpha/18:1(9Z)); PC(6 keto-PGF1alpha/18:2(9Z,12Z)); PC(6 keto-PGF1alpha/18:3(6Z,9Z,12Z)); PC(6 keto-PGF1alpha/18:3(9Z,12Z,15Z)); PC(6 keto-PGF1alpha/18:4(6Z,9Z,12Z,15Z)); PC(6 keto-PGF1alpha/20:0); PC(6 keto-PGF1alpha/20:1(11Z)); PC(6 keto-PGF1alpha/20:2(11Z,14Z)); PC(6 keto-PGF1alpha/20:3(5Z,8Z,11Z)); PC(6 keto-PGF1alpha/20:3(8Z,11Z,14Z)); PC(6 keto-PGF1alpha/20:4(5Z,8Z,11Z,14Z)); PC(6 keto-PGF1alpha/20:4(8Z,11Z,14Z,17Z)); PC(6 keto-PGF1alpha/20:5(5Z,8Z,11Z,14Z,17Z)); PC(6 keto-PGF1alpha/22:0); PC(6 keto-PGF1alpha/22:1(13Z)); PC(6 keto-PGF1alpha/22:2(13Z,16Z)); PC(6 keto-PGF1alpha/22:3(10Z,13Z,16Z)); PC(6 keto-PGF1alpha/22:4(7Z,10Z,13Z,16Z)); PC(6 keto-PGF1alpha/22:5(4Z,7Z,10Z,13Z,16Z)); PC(6 keto-PGF1alpha/22:5(7Z,10Z,13Z,16Z,19Z)); PC(6 keto-PGF1alpha/22:6(4Z,7Z,10Z,13Z,16Z,19Z)); PC(6 keto-PGF1alpha/24:0); PC(6 keto-PGF1alpha/24:1(15Z)); PC(6 keto-PGF1alpha/2:0); PC(6 keto-PGF1alpha/DiMe(11,3)); PC(6 keto-PGF1alpha/DiMe(11,5)); PC(6 keto-PGF1alpha/DiMe(13,5)); PC(6 keto-PGF1alpha/DiMe(9,3))